# Cardiolipin synthase (Cardiolipin synthase (CMP-forming), Crls1, UniProt Q5U2V5) (part 16 of 23)

Organism: Rattus norvegicus

## Reactions catalysed
PG(18:2(9Z,12Z)/16:0) + CDP-DG(18:2(9Z,12Z)/22:5(7Z,10Z,13Z,16Z,19Z)) => CL(18:2(9Z,12Z)/16:0/18:2(9Z,12Z)/22:5(7Z,10Z,13Z,16Z,19Z)) + Cytidine monophosphate
PG(18:2(9Z,12Z)/16:0) + CDP-DG(18:2(9Z,12Z)/22:6(4Z,7Z,10Z,13Z,16Z,19Z)) => CL(18:2(9Z,12Z)/16:0/18:2(9Z,12Z)/22:6(4Z,7Z,10Z,13Z,16Z,19Z)) + Cytidine monophosphate
PG(18:2(9Z,12Z)/16:0) + CDP-DG(20:4(5Z,8Z,11Z,14Z)/16:0) => CL(18:2(9Z,12Z)/16:0/20:4(5Z,8Z,11Z,14Z)/16:0) + Cytidine monophosphate
PG(18:2(9Z,12Z)/16:0) + CDP-DG(20:4(5Z,8Z,11Z,14Z)/18:2(9Z,12Z)) => CL(18:2(9Z,12Z)/16:0/20:4(5Z,8Z,11Z,14Z)/18:2(9Z,12Z)) + Cytidine monophosphate
PG(18:2(9Z,12Z)/16:0) + CDP-DG(20:4(5Z,8Z,11Z,14Z)/20:4(5Z,8Z,11Z,14Z)) => CL(18:2(9Z,12Z)/16:0/20:4(5Z,8Z,11Z,14Z)/20:4(5Z,8Z,11Z,14Z)) + Cytidine monophosphate
PG(18:2(9Z,12Z)/16:0) + CDP-DG(22:5(4Z,7Z,10Z,13Z,16Z)/16:0) => CL(18:2(9Z,12Z)/16:0/22:5(4Z,7Z,10Z,13Z,16Z)/16:0) + Cytidine monophosphate
PG(18:2(9Z,12Z)/16:0) + CDP-DG(22:5(4Z,7Z,10Z,13Z,16Z)/18:2(9Z,12Z)) => CL(18:2(9Z,12Z)/16:0/22:5(4Z,7Z,10Z,13Z,16Z)/18:2(9Z,12Z)) + Cytidine monophosphate
PG(18:2(9Z,12Z)/16:0) + CDP-DG(22:5(4Z,7Z,10Z,13Z,16Z)/22:5(4Z,7Z,10Z,13Z,16Z)) => CL(18:2(9Z,12Z)/16:0/22:5(4Z,7Z,10Z,13Z,16Z)/22:5(4Z,7Z,10Z,13Z,16Z)) + Cytidine monophosphate
PG(18:2(9Z,12Z)/16:0) + CDP-DG(22:5(4Z,7Z,10Z,13Z,16Z)/22:5(7Z,10Z,13Z,16Z,19Z)) => CL(18:2(9Z,12Z)/16:0/22:5(4Z,7Z,10Z,13Z,16Z)/22:5(7Z,10Z,13Z,16Z,19Z)) + Cytidine monophosphate
PG(18:2(9Z,12Z)/16:0) + CDP-DG(22:5(7Z,10Z,13Z,16Z,19Z)/16:0) => CL(18:2(9Z,12Z)/16:0/22:5(7Z,10Z,13Z,16Z,19Z)/16:0) + Cytidine monophosphate
PG(18:2(9Z,12Z)/16:0) + CDP-DG(22:5(7Z,10Z,13Z,16Z,19Z)/18:2(9Z,12Z)) => CL(18:2(9Z,12Z)/16:0/22:5(7Z,10Z,13Z,16Z,19Z)/18:2(9Z,12Z)) + Cytidine monophosphate
PG(18:2(9Z,12Z)/16:0) + CDP-DG(22:5(7Z,10Z,13Z,16Z,19Z)/22:5(4Z,7Z,10Z,13Z,16Z)) => CL(18:2(9Z,12Z)/16:0/22:5(7Z,10Z,13Z,16Z,19Z)/22:5(4Z,7Z,10Z,13Z,16Z)) + Cytidine monophosphate
PG(18:2(9Z,12Z)/16:0) + CDP-DG(22:5(7Z,10Z,13Z,16Z,19Z)/22:5(7Z,10Z,13Z,16Z,19Z)) => CL(18:2(9Z,12Z)/16:0/22:5(7Z,10Z,13Z,16Z,19Z)/22:5(7Z,10Z,13Z,16Z,19Z)) + Cytidine monophosphate
PG(18:2(9Z,12Z)/16:0) + CDP-DG(22:6(4Z,7Z,10Z,13Z,16Z,19Z)/16:0) => CL(18:2(9Z,12Z)/16:0/22:6(4Z,7Z,10Z,13Z,16Z,19Z)/16:0) + Cytidine monophosphate
PG(18:2(9Z,12Z)/16:0) + CDP-DG(22:6(4Z,7Z,10Z,13Z,16Z,19Z)/18:2(9Z,12Z)) => CL(18:2(9Z,12Z)/16:0/22:6(4Z,7Z,10Z,13Z,16Z,19Z)/18:2(9Z,12Z)) + Cytidine monophosphate
PG(18:2(9Z,12Z)/16:0) + CDP-DG(22:6(4Z,7Z,10Z,13Z,16Z,19Z)/22:6(4Z,7Z,10Z,13Z,16Z,19Z)) => CL(18:2(9Z,12Z)/16:0/22:6(4Z,7Z,10Z,13Z,16Z,19Z)/22:6(4Z,7Z,10Z,13Z,16Z,19Z)) + Cytidine monophosphate
PG(18:2(9Z,12Z)/16:1(9Z)) + CDP-DG(18:2(9Z,12Z)/16:1(9Z)) => CL(18:2(9Z,12Z)/16:1(9Z)/18:2(9Z,12Z)/16:1(9Z)) + Cytidine monophosphate
PG(18:2(9Z,12Z)/16:1(9Z)) + CDP-DG(18:2(9Z,12Z)/18:1(11Z)) => CL(18:2(9Z,12Z)/16:1(9Z)/18:2(9Z,12Z)/18:1(11Z)) + Cytidine monophosphate
PG(18:2(9Z,12Z)/16:1(9Z)) + CDP-DG(18:2(9Z,12Z)/18:1(9Z)) => CL(18:2(9Z,12Z)/16:1(9Z)/18:2(9Z,12Z)/18:1(9Z)) + Cytidine monophosphate
PG(18:2(9Z,12Z)/16:1(9Z)) + CDP-DG(18:2(9Z,12Z)/18:2(9Z,12Z)) => CL(18:2(9Z,12Z)/16:1(9Z)/18:2(9Z,12Z)/18:2(9Z,12Z)) + Cytidine monophosphate
PG(18:2(9Z,12Z)/16:1(9Z)) + CDP-DG(18:2(9Z,12Z)/20:4(5Z,8Z,11Z,14Z)) => CL(18:2(9Z,12Z)/16:1(9Z)/18:2(9Z,12Z)/20:4(5Z,8Z,11Z,14Z)) + Cytidine monophosphate
PG(18:2(9Z,12Z)/16:1(9Z)) + CDP-DG(18:2(9Z,12Z)/22:5(4Z,7Z,10Z,13Z,16Z)) => CL(18:2(9Z,12Z)/16:1(9Z)/18:2(9Z,12Z)/22:5(4Z,7Z,10Z,13Z,16Z)) + Cytidine monophosphate
PG(18:2(9Z,12Z)/16:1(9Z)) + CDP-DG(18:2(9Z,12Z)/22:5(7Z,10Z,13Z,16Z,19Z)) => CL(18:2(9Z,12Z)/16:1(9Z)/18:2(9Z,12Z)/22:5(7Z,10Z,13Z,16Z,19Z)) + Cytidine monophosphate
PG(18:2(9Z,12Z)/16:1(9Z)) + CDP-DG(18:2(9Z,12Z)/22:6(4Z,7Z,10Z,13Z,16Z,19Z)) => CL(18:2(9Z,12Z)/16:1(9Z)/18:2(9Z,12Z)/22:6(4Z,7Z,10Z,13Z,16Z,19Z)) + Cytidine monophosphate
PG(18:2(9Z,12Z)/16:1(9Z)) + CDP-DG(20:4(5Z,8Z,11Z,14Z)/16:1(9Z)) => CL(18:2(9Z,12Z)/16:1(9Z)/20:4(5Z,8Z,11Z,14Z)/16:1(9Z)) + Cytidine monophosphate
PG(18:2(9Z,12Z)/16:1(9Z)) + CDP-DG(20:4(5Z,8Z,11Z,14Z)/18:2(9Z,12Z)) => CL(18:2(9Z,12Z)/16:1(9Z)/20:4(5Z,8Z,11Z,14Z)/18:2(9Z,12Z)) + Cytidine monophosphate
PG(18:2(9Z,12Z)/16:1(9Z)) + CDP-DG(20:4(5Z,8Z,11Z,14Z)/20:4(5Z,8Z,11Z,14Z)) => CL(18:2(9Z,12Z)/16:1(9Z)/20:4(5Z,8Z,11Z,14Z)/20:4(5Z,8Z,11Z,14Z)) + Cytidine monophosphate
PG(18:2(9Z,12Z)/16:1(9Z)) + CDP-DG(22:5(4Z,7Z,10Z,13Z,16Z)/16:1(9Z)) => CL(18:2(9Z,12Z)/16:1(9Z)/22:5(4Z,7Z,10Z,13Z,16Z)/16:1(9Z)) + Cytidine monophosphate
PG(18:2(9Z,12Z)/16:1(9Z)) + CDP-DG(22:5(4Z,7Z,10Z,13Z,16Z)/18:2(9Z,12Z)) => CL(18:2(9Z,12Z)/16:1(9Z)/22:5(4Z,7Z,10Z,13Z,16Z)/18:2(9Z,12Z)) + Cytidine monophosphate
PG(18:2(9Z,12Z)/16:1(9Z)) + CDP-DG(22:5(4Z,7Z,10Z,13Z,16Z)/22:5(4Z,7Z,10Z,13Z,16Z)) => CL(18:2(9Z,12Z)/16:1(9Z)/22:5(4Z,7Z,10Z,13Z,16Z)/22:5(4Z,7Z,10Z,13Z,16Z)) + Cytidine monophosphate
PG(18:2(9Z,12Z)/16:1(9Z)) + CDP-DG(22:5(4Z,7Z,10Z,13Z,16Z)/22:5(7Z,10Z,13Z,16Z,19Z)) => CL(18:2(9Z,12Z)/16:1(9Z)/22:5(4Z,7Z,10Z,13Z,16Z)/22:5(7Z,10Z,13Z,16Z,19Z)) + Cytidine monophosphate
PG(18:2(9Z,12Z)/16:1(9Z)) + CDP-DG(22:5(7Z,10Z,13Z,16Z,19Z)/16:1(9Z)) => CL(18:2(9Z,12Z)/16:1(9Z)/22:5(7Z,10Z,13Z,16Z,19Z)/16:1(9Z)) + Cytidine monophosphate
PG(18:2(9Z,12Z)/16:1(9Z)) + CDP-DG(22:5(7Z,10Z,13Z,16Z,19Z)/18:2(9Z,12Z)) => CL(18:2(9Z,12Z)/16:1(9Z)/22:5(7Z,10Z,13Z,16Z,19Z)/18:2(9Z,12Z)) + Cytidine monophosphate
PG(18:2(9Z,12Z)/16:1(9Z)) + CDP-DG(22:5(7Z,10Z,13Z,16Z,19Z)/22:5(4Z,7Z,10Z,13Z,16Z)) => CL(18:2(9Z,12Z)/16:1(9Z)/22:5(7Z,10Z,13Z,16Z,19Z)/22:5(4Z,7Z,10Z,13Z,16Z)) + Cytidine monophosphate
PG(18:2(9Z,12Z)/16:1(9Z)) + CDP-DG(22:5(7Z,10Z,13Z,16Z,19Z)/22:5(7Z,10Z,13Z,16Z,19Z)) => CL(18:2(9Z,12Z)/16:1(9Z)/22:5(7Z,10Z,13Z,16Z,19Z)/22:5(7Z,10Z,13Z,16Z,19Z)) + Cytidine monophosphate
PG(18:2(9Z,12Z)/16:1(9Z)) + CDP-DG(22:6(4Z,7Z,10Z,13Z,16Z,19Z)/16:1(9Z)) => CL(18:2(9Z,12Z)/16:1(9Z)/22:6(4Z,7Z,10Z,13Z,16Z,19Z)/16:1(9Z)) + Cytidine monophosphate
PG(18:2(9Z,12Z)/16:1(9Z)) + CDP-DG(22:6(4Z,7Z,10Z,13Z,16Z,19Z)/18:2(9Z,12Z)) => CL(18:2(9Z,12Z)/16:1(9Z)/22:6(4Z,7Z,10Z,13Z,16Z,19Z)/18:2(9Z,12Z)) + Cytidine monophosphate
PG(18:2(9Z,12Z)/16:1(9Z)) + CDP-DG(22:6(4Z,7Z,10Z,13Z,16Z,19Z)/22:6(4Z,7Z,10Z,13Z,16Z,19Z)) => CL(18:2(9Z,12Z)/16:1(9Z)/22:6(4Z,7Z,10Z,13Z,16Z,19Z)/22:6(4Z,7Z,10Z,13Z,16Z,19Z)) + Cytidine monophosphate
PG(18:2(9Z,12Z)/18:0) + CDP-DG(18:2(9Z,12Z)/16:1(9Z)) => CL(18:2(9Z,12Z)/18:0/18:2(9Z,12Z)/16:1(9Z)) + Cytidine monophosphate
PG(18:2(9Z,12Z)/18:0) + CDP-DG(18:2(9Z,12Z)/18:0) => CL(18:2(9Z,12Z)/18:0/18:2(9Z,12Z)/18:0) + Cytidine monophosphate
PG(18:2(9Z,12Z)/18:0) + CDP-DG(18:2(9Z,12Z)/18:1(11Z)) => CL(18:2(9Z,12Z)/18:0/18:2(9Z,12Z)/18:1(11Z)) + Cytidine monophosphate
PG(18:2(9Z,12Z)/18:0) + CDP-DG(18:2(9Z,12Z)/18:1(9Z)) => CL(18:2(9Z,12Z)/18:0/18:2(9Z,12Z)/18:1(9Z)) + Cytidine monophosphate
PG(18:2(9Z,12Z)/18:0) + CDP-DG(18:2(9Z,12Z)/18:2(9Z,12Z)) => CL(18:2(9Z,12Z)/18:0/18:2(9Z,12Z)/18:2(9Z,12Z)) + Cytidine monophosphate
PG(18:2(9Z,12Z)/18:0) + CDP-DG(18:2(9Z,12Z)/20:4(5Z,8Z,11Z,14Z)) => CL(18:2(9Z,12Z)/18:0/18:2(9Z,12Z)/20:4(5Z,8Z,11Z,14Z)) + Cytidine monophosphate
PG(18:2(9Z,12Z)/18:0) + CDP-DG(18:2(9Z,12Z)/22:5(4Z,7Z,10Z,13Z,16Z)) => CL(18:2(9Z,12Z)/18:0/18:2(9Z,12Z)/22:5(4Z,7Z,10Z,13Z,16Z)) + Cytidine monophosphate
PG(18:2(9Z,12Z)/18:0) + CDP-DG(18:2(9Z,12Z)/22:5(7Z,10Z,13Z,16Z,19Z)) => CL(18:2(9Z,12Z)/18:0/18:2(9Z,12Z)/22:5(7Z,10Z,13Z,16Z,19Z)) + Cytidine monophosphate
PG(18:2(9Z,12Z)/18:0) + CDP-DG(18:2(9Z,12Z)/22:6(4Z,7Z,10Z,13Z,16Z,19Z)) => CL(18:2(9Z,12Z)/18:0/18:2(9Z,12Z)/22:6(4Z,7Z,10Z,13Z,16Z,19Z)) + Cytidine monophosphate
PG(18:2(9Z,12Z)/18:0) + CDP-DG(20:4(5Z,8Z,11Z,14Z)/18:0) => CL(18:2(9Z,12Z)/18:0/20:4(5Z,8Z,11Z,14Z)/18:0) + Cytidine monophosphate
PG(18:2(9Z,12Z)/18:0) + CDP-DG(20:4(5Z,8Z,11Z,14Z)/18:2(9Z,12Z)) => CL(18:2(9Z,12Z)/18:0/20:4(5Z,8Z,11Z,14Z)/18:2(9Z,12Z)) + Cytidine monophosphate
PG(18:2(9Z,12Z)/18:0) + CDP-DG(20:4(5Z,8Z,11Z,14Z)/20:4(5Z,8Z,11Z,14Z)) => CL(18:2(9Z,12Z)/18:0/20:4(5Z,8Z,11Z,14Z)/20:4(5Z,8Z,11Z,14Z)) + Cytidine monophosphate
PG(18:2(9Z,12Z)/18:0) + CDP-DG(22:5(4Z,7Z,10Z,13Z,16Z)/18:0) => CL(18:2(9Z,12Z)/18:0/22:5(4Z,7Z,10Z,13Z,16Z)/18:0) + Cytidine monophosphate
PG(18:2(9Z,12Z)/18:0) + CDP-DG(22:5(4Z,7Z,10Z,13Z,16Z)/18:2(9Z,12Z)) => CL(18:2(9Z,12Z)/18:0/22:5(4Z,7Z,10Z,13Z,16Z)/18:2(9Z,12Z)) + Cytidine monophosphate
PG(18:2(9Z,12Z)/18:0) + CDP-DG(22:5(4Z,7Z,10Z,13Z,16Z)/22:5(4Z,7Z,10Z,13Z,16Z)) => CL(18:2(9Z,12Z)/18:0/22:5(4Z,7Z,10Z,13Z,16Z)/22:5(4Z,7Z,10Z,13Z,16Z)) + Cytidine monophosphate
PG(18:2(9Z,12Z)/18:0) + CDP-DG(22:5(4Z,7Z,10Z,13Z,16Z)/22:5(7Z,10Z,13Z,16Z,19Z)) => CL(18:2(9Z,12Z)/18:0/22:5(4Z,7Z,10Z,13Z,16Z)/22:5(7Z,10Z,13Z,16Z,19Z)) + Cytidine monophosphate
PG(18:2(9Z,12Z)/18:0) + CDP-DG(22:5(7Z,10Z,13Z,16Z,19Z)/18:0) => CL(18:2(9Z,12Z)/18:0/22:5(7Z,10Z,13Z,16Z,19Z)/18:0) + Cytidine monophosphate
PG(18:2(9Z,12Z)/18:0) + CDP-DG(22:5(7Z,10Z,13Z,16Z,19Z)/18:2(9Z,12Z)) => CL(18:2(9Z,12Z)/18:0/22:5(7Z,10Z,13Z,16Z,19Z)/18:2(9Z,12Z)) + Cytidine monophosphate
PG(18:2(9Z,12Z)/18:0) + CDP-DG(22:5(7Z,10Z,13Z,16Z,19Z)/22:5(4Z,7Z,10Z,13Z,16Z)) => CL(18:2(9Z,12Z)/18:0/22:5(7Z,10Z,13Z,16Z,19Z)/22:5(4Z,7Z,10Z,13Z,16Z)) + Cytidine monophosphate
PG(18:2(9Z,12Z)/18:0) + CDP-DG(22:5(7Z,10Z,13Z,16Z,19Z)/22:5(7Z,10Z,13Z,16Z,19Z)) => CL(18:2(9Z,12Z)/18:0/22:5(7Z,10Z,13Z,16Z,19Z)/22:5(7Z,10Z,13Z,16Z,19Z)) + Cytidine monophosphate
PG(18:2(9Z,12Z)/18:0) + CDP-DG(22:6(4Z,7Z,10Z,13Z,16Z,19Z)/18:0) => CL(18:2(9Z,12Z)/18:0/22:6(4Z,7Z,10Z,13Z,16Z,19Z)/18:0) + Cytidine monophosphate
PG(18:2(9Z,12Z)/18:0) + CDP-DG(22:6(4Z,7Z,10Z,13Z,16Z,19Z)/18:2(9Z,12Z)) => CL(18:2(9Z,12Z)/18:0/22:6(4Z,7Z,10Z,13Z,16Z,19Z)/18:2(9Z,12Z)) + Cytidine monophosphate
PG(18:2(9Z,12Z)/18:0) + CDP-DG(22:6(4Z,7Z,10Z,13Z,16Z,19Z)/22:6(4Z,7Z,10Z,13Z,16Z,19Z)) => CL(18:2(9Z,12Z)/18:0/22:6(4Z,7Z,10Z,13Z,16Z,19Z)/22:6(4Z,7Z,10Z,13Z,16Z,19Z)) + Cytidine monophosphate
PG(18:2(9Z,12Z)/18:1(11Z)) + CDP-DG(18:1(11Z)/16:0) => CL(18:2(9Z,12Z)/18:1(11Z)/18:1(11Z)/16:0) + Cytidine monophosphate
PG(18:2(9Z,12Z)/18:1(11Z)) + CDP-DG(18:1(11Z)/16:1(9Z)) => CL(18:2(9Z,12Z)/18:1(11Z)/18:1(11Z)/16:1(9Z)) + Cytidine monophosphate
PG(18:2(9Z,12Z)/18:1(11Z)) + CDP-DG(18:1(9Z)/16:0) => CL(18:2(9Z,12Z)/18:1(11Z)/18:1(9Z)/16:0) + Cytidine monophosphate
PG(18:2(9Z,12Z)/18:1(11Z)) + CDP-DG(18:1(9Z)/16:1(9Z)) => CL(18:2(9Z,12Z)/18:1(11Z)/18:1(9Z)/16:1(9Z)) + Cytidine monophosphate
PG(18:2(9Z,12Z)/18:1(11Z)) + CDP-DG(18:2(9Z,12Z)/18:1(11Z)) => CL(18:2(9Z,12Z)/18:1(11Z)/18:2(9Z,12Z)/18:1(11Z)) + Cytidine monophosphate
PG(18:2(9Z,12Z)/18:1(11Z)) + CDP-DG(18:2(9Z,12Z)/18:1(9Z)) => CL(18:2(9Z,12Z)/18:1(11Z)/18:2(9Z,12Z)/18:1(9Z)) + Cytidine monophosphate
PG(18:2(9Z,12Z)/18:1(11Z)) + CDP-DG(18:2(9Z,12Z)/18:2(9Z,12Z)) => CL(18:2(9Z,12Z)/18:1(11Z)/18:2(9Z,12Z)/18:2(9Z,12Z)) + Cytidine monophosphate
PG(18:2(9Z,12Z)/18:1(11Z)) + CDP-DG(18:2(9Z,12Z)/20:4(5Z,8Z,11Z,14Z)) => CL(18:2(9Z,12Z)/18:1(11Z)/18:2(9Z,12Z)/20:4(5Z,8Z,11Z,14Z)) + Cytidine monophosphate
PG(18:2(9Z,12Z)/18:1(11Z)) + CDP-DG(18:2(9Z,12Z)/22:5(4Z,7Z,10Z,13Z,16Z)) => CL(18:2(9Z,12Z)/18:1(11Z)/18:2(9Z,12Z)/22:5(4Z,7Z,10Z,13Z,16Z)) + Cytidine monophosphate
PG(18:2(9Z,12Z)/18:1(11Z)) + CDP-DG(18:2(9Z,12Z)/22:5(7Z,10Z,13Z,16Z,19Z)) => CL(18:2(9Z,12Z)/18:1(11Z)/18:2(9Z,12Z)/22:5(7Z,10Z,13Z,16Z,19Z)) + Cytidine monophosphate
PG(18:2(9Z,12Z)/18:1(11Z)) + CDP-DG(18:2(9Z,12Z)/22:6(4Z,7Z,10Z,13Z,16Z,19Z)) => CL(18:2(9Z,12Z)/18:1(11Z)/18:2(9Z,12Z)/22:6(4Z,7Z,10Z,13Z,16Z,19Z)) + Cytidine monophosphate
PG(18:2(9Z,12Z)/18:1(11Z)) + CDP-DG(20:4(5Z,8Z,11Z,14Z)/18:1(11Z)) => CL(18:2(9Z,12Z)/18:1(11Z)/20:4(5Z,8Z,11Z,14Z)/18:1(11Z)) + Cytidine monophosphate
PG(18:2(9Z,12Z)/18:1(11Z)) + CDP-DG(20:4(5Z,8Z,11Z,14Z)/18:1(9Z)) => CL(18:2(9Z,12Z)/18:1(11Z)/20:4(5Z,8Z,11Z,14Z)/18:1(9Z)) + Cytidine monophosphate
PG(18:2(9Z,12Z)/18:1(11Z)) + CDP-DG(20:4(5Z,8Z,11Z,14Z)/18:2(9Z,12Z)) => CL(18:2(9Z,12Z)/18:1(11Z)/20:4(5Z,8Z,11Z,14Z)/18:2(9Z,12Z)) + Cytidine monophosphate
PG(18:2(9Z,12Z)/18:1(11Z)) + CDP-DG(20:4(5Z,8Z,11Z,14Z)/20:4(5Z,8Z,11Z,14Z)) => CL(18:2(9Z,12Z)/18:1(11Z)/20:4(5Z,8Z,11Z,14Z)/20:4(5Z,8Z,11Z,14Z)) + Cytidine monophosphate
PG(18:2(9Z,12Z)/18:1(11Z)) + CDP-DG(22:5(4Z,7Z,10Z,13Z,16Z)/18:1(11Z)) => CL(18:2(9Z,12Z)/18:1(11Z)/22:5(4Z,7Z,10Z,13Z,16Z)/18:1(11Z)) + Cytidine monophosphate
PG(18:2(9Z,12Z)/18:1(11Z)) + CDP-DG(22:5(4Z,7Z,10Z,13Z,16Z)/18:1(9Z)) => CL(18:2(9Z,12Z)/18:1(11Z)/22:5(4Z,7Z,10Z,13Z,16Z)/18:1(9Z)) + Cytidine monophosphate
PG(18:2(9Z,12Z)/18:1(11Z)) + CDP-DG(22:5(4Z,7Z,10Z,13Z,16Z)/18:2(9Z,12Z)) => CL(18:2(9Z,12Z)/18:1(11Z)/22:5(4Z,7Z,10Z,13Z,16Z)/18:2(9Z,12Z)) + Cytidine monophosphate
PG(18:2(9Z,12Z)/18:1(11Z)) + CDP-DG(22:5(4Z,7Z,10Z,13Z,16Z)/22:5(4Z,7Z,10Z,13Z,16Z)) => CL(18:2(9Z,12Z)/18:1(11Z)/22:5(4Z,7Z,10Z,13Z,16Z)/22:5(4Z,7Z,10Z,13Z,16Z)) + Cytidine monophosphate
PG(18:2(9Z,12Z)/18:1(11Z)) + CDP-DG(22:5(4Z,7Z,10Z,13Z,16Z)/22:5(7Z,10Z,13Z,16Z,19Z)) => CL(18:2(9Z,12Z)/18:1(11Z)/22:5(4Z,7Z,10Z,13Z,16Z)/22:5(7Z,10Z,13Z,16Z,19Z)) + Cytidine monophosphate
PG(18:2(9Z,12Z)/18:1(11Z)) + CDP-DG(22:5(7Z,10Z,13Z,16Z,19Z)/18:1(11Z)) => CL(18:2(9Z,12Z)/18:1(11Z)/22:5(7Z,10Z,13Z,16Z,19Z)/18:1(11Z)) + Cytidine monophosphate
PG(18:2(9Z,12Z)/18:1(11Z)) + CDP-DG(22:5(7Z,10Z,13Z,16Z,19Z)/18:1(9Z)) => CL(18:2(9Z,12Z)/18:1(11Z)/22:5(7Z,10Z,13Z,16Z,19Z)/18:1(9Z)) + Cytidine monophosphate
PG(18:2(9Z,12Z)/18:1(11Z)) + CDP-DG(22:5(7Z,10Z,13Z,16Z,19Z)/18:2(9Z,12Z)) => CL(18:2(9Z,12Z)/18:1(11Z)/22:5(7Z,10Z,13Z,16Z,19Z)/18:2(9Z,12Z)) + Cytidine monophosphate
PG(18:2(9Z,12Z)/18:1(11Z)) + CDP-DG(22:5(7Z,10Z,13Z,16Z,19Z)/22:5(4Z,7Z,10Z,13Z,16Z)) => CL(18:2(9Z,12Z)/18:1(11Z)/22:5(7Z,10Z,13Z,16Z,19Z)/22:5(4Z,7Z,10Z,13Z,16Z)) + Cytidine monophosphate
PG(18:2(9Z,12Z)/18:1(11Z)) + CDP-DG(22:5(7Z,10Z,13Z,16Z,19Z)/22:5(7Z,10Z,13Z,16Z,19Z)) => CL(18:2(9Z,12Z)/18:1(11Z)/22:5(7Z,10Z,13Z,16Z,19Z)/22:5(7Z,10Z,13Z,16Z,19Z)) + Cytidine monophosphate
PG(18:2(9Z,12Z)/18:1(11Z)) + CDP-DG(22:6(4Z,7Z,10Z,13Z,16Z,19Z)/18:1(11Z)) => CL(18:2(9Z,12Z)/18:1(11Z)/22:6(4Z,7Z,10Z,13Z,16Z,19Z)/18:1(11Z)) + Cytidine monophosphate
PG(18:2(9Z,12Z)/18:1(11Z)) + CDP-DG(22:6(4Z,7Z,10Z,13Z,16Z,19Z)/18:1(9Z)) => CL(18:2(9Z,12Z)/18:1(11Z)/22:6(4Z,7Z,10Z,13Z,16Z,19Z)/18:1(9Z)) + Cytidine monophosphate
PG(18:2(9Z,12Z)/18:1(11Z)) + CDP-DG(22:6(4Z,7Z,10Z,13Z,16Z,19Z)/18:2(9Z,12Z)) => CL(18:2(9Z,12Z)/18:1(11Z)/22:6(4Z,7Z,10Z,13Z,16Z,19Z)/18:2(9Z,12Z)) + Cytidine monophosphate
PG(18:2(9Z,12Z)/18:1(11Z)) + CDP-DG(22:6(4Z,7Z,10Z,13Z,16Z,19Z)/22:6(4Z,7Z,10Z,13Z,16Z,19Z)) => CL(18:2(9Z,12Z)/18:1(11Z)/22:6(4Z,7Z,10Z,13Z,16Z,19Z)/22:6(4Z,7Z,10Z,13Z,16Z,19Z)) + Cytidine monophosphate
PG(18:2(9Z,12Z)/18:1(9Z)) + CDP-DG(18:1(11Z)/16:0) => CL(18:2(9Z,12Z)/18:1(9Z)/18:1(11Z)/16:0) + Cytidine monophosphate
PG(18:2(9Z,12Z)/18:1(9Z)) + CDP-DG(18:1(11Z)/16:1(9Z)) => CL(18:2(9Z,12Z)/18:1(9Z)/18:1(11Z)/16:1(9Z)) + Cytidine monophosphate
PG(18:2(9Z,12Z)/18:1(9Z)) + CDP-DG(18:1(9Z)/16:0) => CL(18:2(9Z,12Z)/18:1(9Z)/18:1(9Z)/16:0) + Cytidine monophosphate
PG(18:2(9Z,12Z)/18:1(9Z)) + CDP-DG(18:1(9Z)/16:1(9Z)) => CL(18:2(9Z,12Z)/18:1(9Z)/18:1(9Z)/16:1(9Z)) + Cytidine monophosphate
PG(18:2(9Z,12Z)/18:1(9Z)) + CDP-DG(18:2(9Z,12Z)/18:1(9Z)) => CL(18:2(9Z,12Z)/18:1(9Z)/18:2(9Z,12Z)/18:1(9Z)) + Cytidine monophosphate
PG(18:2(9Z,12Z)/18:1(9Z)) + CDP-DG(18:2(9Z,12Z)/18:2(9Z,12Z)) => CL(18:2(9Z,12Z)/18:1(9Z)/18:2(9Z,12Z)/18:2(9Z,12Z)) + Cytidine monophosphate
PG(18:2(9Z,12Z)/18:1(9Z)) + CDP-DG(18:2(9Z,12Z)/20:4(5Z,8Z,11Z,14Z)) => CL(18:2(9Z,12Z)/18:1(9Z)/18:2(9Z,12Z)/20:4(5Z,8Z,11Z,14Z)) + Cytidine monophosphate
PG(18:2(9Z,12Z)/18:1(9Z)) + CDP-DG(18:2(9Z,12Z)/22:5(4Z,7Z,10Z,13Z,16Z)) => CL(18:2(9Z,12Z)/18:1(9Z)/18:2(9Z,12Z)/22:5(4Z,7Z,10Z,13Z,16Z)) + Cytidine monophosphate
PG(18:2(9Z,12Z)/18:1(9Z)) + CDP-DG(18:2(9Z,12Z)/22:5(7Z,10Z,13Z,16Z,19Z)) => CL(18:2(9Z,12Z)/18:1(9Z)/18:2(9Z,12Z)/22:5(7Z,10Z,13Z,16Z,19Z)) + Cytidine monophosphate
PG(18:2(9Z,12Z)/18:1(9Z)) + CDP-DG(18:2(9Z,12Z)/22:6(4Z,7Z,10Z,13Z,16Z,19Z)) => CL(18:2(9Z,12Z)/18:1(9Z)/18:2(9Z,12Z)/22:6(4Z,7Z,10Z,13Z,16Z,19Z)) + Cytidine monophosphate
PG(18:2(9Z,12Z)/18:1(9Z)) + CDP-DG(20:4(5Z,8Z,11Z,14Z)/18:1(11Z)) => CL(18:2(9Z,12Z)/18:1(9Z)/20:4(5Z,8Z,11Z,14Z)/18:1(11Z)) + Cytidine monophosphate
PG(18:2(9Z,12Z)/18:1(9Z)) + CDP-DG(20:4(5Z,8Z,11Z,14Z)/18:1(9Z)) => CL(18:2(9Z,12Z)/18:1(9Z)/20:4(5Z,8Z,11Z,14Z)/18:1(9Z)) + Cytidine monophosphate
PG(18:2(9Z,12Z)/18:1(9Z)) + CDP-DG(20:4(5Z,8Z,11Z,14Z)/18:2(9Z,12Z)) => CL(18:2(9Z,12Z)/18:1(9Z)/20:4(5Z,8Z,11Z,14Z)/18:2(9Z,12Z)) + Cytidine monophosphate
PG(18:2(9Z,12Z)/18:1(9Z)) + CDP-DG(20:4(5Z,8Z,11Z,14Z)/20:4(5Z,8Z,11Z,14Z)) => CL(18:2(9Z,12Z)/18:1(9Z)/20:4(5Z,8Z,11Z,14Z)/20:4(5Z,8Z,11Z,14Z)) + Cytidine monophosphate
PG(18:2(9Z,12Z)/18:1(9Z)) + CDP-DG(22:5(4Z,7Z,10Z,13Z,16Z)/18:1(11Z)) => CL(18:2(9Z,12Z)/18:1(9Z)/22:5(4Z,7Z,10Z,13Z,16Z)/18:1(11Z)) + Cytidine monophosphate
PG(18:2(9Z,12Z)/18:1(9Z)) + CDP-DG(22:5(4Z,7Z,10Z,13Z,16Z)/18:1(9Z)) => CL(18:2(9Z,12Z)/18:1(9Z)/22:5(4Z,7Z,10Z,13Z,16Z)/18:1(9Z)) + Cytidine monophosphate
PG(18:2(9Z,12Z)/18:1(9Z)) + CDP-DG(22:5(4Z,7Z,10Z,13Z,16Z)/18:2(9Z,12Z)) => CL(18:2(9Z,12Z)/18:1(9Z)/22:5(4Z,7Z,10Z,13Z,16Z)/18:2(9Z,12Z)) + Cytidine monophosphate
PG(18:2(9Z,12Z)/18:1(9Z)) + CDP-DG(22:5(4Z,7Z,10Z,13Z,16Z)/22:5(4Z,7Z,10Z,13Z,16Z)) => CL(18:2(9Z,12Z)/18:1(9Z)/22:5(4Z,7Z,10Z,13Z,16Z)/22:5(4Z,7Z,10Z,13Z,16Z)) + Cytidine monophosphate
PG(18:2(9Z,12Z)/18:1(9Z)) + CDP-DG(22:5(4Z,7Z,10Z,13Z,16Z)/22:5(7Z,10Z,13Z,16Z,19Z)) => CL(18:2(9Z,12Z)/18:1(9Z)/22:5(4Z,7Z,10Z,13Z,16Z)/22:5(7Z,10Z,13Z,16Z,19Z)) + Cytidine monophosphate
PG(18:2(9Z,12Z)/18:1(9Z)) + CDP-DG(22:5(7Z,10Z,13Z,16Z,19Z)/18:1(11Z)) => CL(18:2(9Z,12Z)/18:1(9Z)/22:5(7Z,10Z,13Z,16Z,19Z)/18:1(11Z)) + Cytidine monophosphate
PG(18:2(9Z,12Z)/18:1(9Z)) + CDP-DG(22:5(7Z,10Z,13Z,16Z,19Z)/18:1(9Z)) => CL(18:2(9Z,12Z)/18:1(9Z)/22:5(7Z,10Z,13Z,16Z,19Z)/18:1(9Z)) + Cytidine monophosphate
PG(18:2(9Z,12Z)/18:1(9Z)) + CDP-DG(22:5(7Z,10Z,13Z,16Z,19Z)/18:2(9Z,12Z)) => CL(18:2(9Z,12Z)/18:1(9Z)/22:5(7Z,10Z,13Z,16Z,19Z)/18:2(9Z,12Z)) + Cytidine monophosphate
PG(18:2(9Z,12Z)/18:1(9Z)) + CDP-DG(22:5(7Z,10Z,13Z,16Z,19Z)/22:5(4Z,7Z,10Z,13Z,16Z)) => CL(18:2(9Z,12Z)/18:1(9Z)/22:5(7Z,10Z,13Z,16Z,19Z)/22:5(4Z,7Z,10Z,13Z,16Z)) + Cytidine monophosphate
PG(18:2(9Z,12Z)/18:1(9Z)) + CDP-DG(22:5(7Z,10Z,13Z,16Z,19Z)/22:5(7Z,10Z,13Z,16Z,19Z)) => CL(18:2(9Z,12Z)/18:1(9Z)/22:5(7Z,10Z,13Z,16Z,19Z)/22:5(7Z,10Z,13Z,16Z,19Z)) + Cytidine monophosphate
PG(18:2(9Z,12Z)/18:1(9Z)) + CDP-DG(22:6(4Z,7Z,10Z,13Z,16Z,19Z)/18:1(11Z)) => CL(18:2(9Z,12Z)/18:1(9Z)/22:6(4Z,7Z,10Z,13Z,16Z,19Z)/18:1(11Z)) + Cytidine monophosphate
PG(18:2(9Z,12Z)/18:1(9Z)) + CDP-DG(22:6(4Z,7Z,10Z,13Z,16Z,19Z)/18:1(9Z)) => CL(18:2(9Z,12Z)/18:1(9Z)/22:6(4Z,7Z,10Z,13Z,16Z,19Z)/18:1(9Z)) + Cytidine monophosphate
PG(18:2(9Z,12Z)/18:1(9Z)) + CDP-DG(22:6(4Z,7Z,10Z,13Z,16Z,19Z)/18:2(9Z,12Z)) => CL(18:2(9Z,12Z)/18:1(9Z)/22:6(4Z,7Z,10Z,13Z,16Z,19Z)/18:2(9Z,12Z)) + Cytidine monophosphate
PG(18:2(9Z,12Z)/18:1(9Z)) + CDP-DG(22:6(4Z,7Z,10Z,13Z,16Z,19Z)/22:6(4Z,7Z,10Z,13Z,16Z,19Z)) => CL(18:2(9Z,12Z)/18:1(9Z)/22:6(4Z,7Z,10Z,13Z,16Z,19Z)/22:6(4Z,7Z,10Z,13Z,16Z,19Z)) + Cytidine monophosphate
PG(18:2(9Z,12Z)/18:2(9Z,12Z)) + CDP-DG(18:1(11Z)/16:0) => CL(18:2(9Z,12Z)/18:2(9Z,12Z)/18:1(11Z)/16:0) + Cytidine monophosphate
PG(18:2(9Z,12Z)/18:2(9Z,12Z)) + CDP-DG(18:1(11Z)/16:1(9Z)) => CL(18:2(9Z,12Z)/18:2(9Z,12Z)/18:1(11Z)/16:1(9Z)) + Cytidine monophosphate
PG(18:2(9Z,12Z)/18:2(9Z,12Z)) + CDP-DG(18:1(11Z)/18:1(11Z)) => CL(18:2(9Z,12Z)/18:2(9Z,12Z)/18:1(11Z)/18:1(11Z)) + Cytidine monophosphate
PG(18:2(9Z,12Z)/18:2(9Z,12Z)) + CDP-DG(18:1(11Z)/18:1(9Z)) => CL(18:2(9Z,12Z)/18:2(9Z,12Z)/18:1(11Z)/18:1(9Z)) + Cytidine monophosphate
PG(18:2(9Z,12Z)/18:2(9Z,12Z)) + CDP-DG(18:1(9Z)/16:0) => CL(18:2(9Z,12Z)/18:2(9Z,12Z)/18:1(9Z)/16:0) + Cytidine monophosphate
PG(18:2(9Z,12Z)/18:2(9Z,12Z)) + CDP-DG(18:1(9Z)/16:1(9Z)) => CL(18:2(9Z,12Z)/18:2(9Z,12Z)/18:1(9Z)/16:1(9Z)) + Cytidine monophosphate
PG(18:2(9Z,12Z)/18:2(9Z,12Z)) + CDP-DG(18:1(9Z)/18:1(11Z)) => CL(18:2(9Z,12Z)/18:2(9Z,12Z)/18:1(9Z)/18:1(11Z)) + Cytidine monophosphate
PG(18:2(9Z,12Z)/18:2(9Z,12Z)) + CDP-DG(18:1(9Z)/18:1(9Z)) => CL(18:2(9Z,12Z)/18:2(9Z,12Z)/18:1(9Z)/18:1(9Z)) + Cytidine monophosphate
PG(18:2(9Z,12Z)/18:2(9Z,12Z)) + CDP-DG(18:2(9Z,12Z)/16:0) => CL(18:2(9Z,12Z)/18:2(9Z,12Z)/18:2(9Z,12Z)/16:0) + Cytidine monophosphate
PG(18:2(9Z,12Z)/18:2(9Z,12Z)) + CDP-DG(18:2(9Z,12Z)/16:1(9Z)) => CL(18:2(9Z,12Z)/18:2(9Z,12Z)/18:2(9Z,12Z)/16:1(9Z)) + Cytidine monophosphate
PG(18:2(9Z,12Z)/18:2(9Z,12Z)) + CDP-DG(18:2(9Z,12Z)/18:1(11Z)) => CL(18:2(9Z,12Z)/18:2(9Z,12Z)/18:2(9Z,12Z)/18:1(11Z)) + Cytidine monophosphate
PG(18:2(9Z,12Z)/18:2(9Z,12Z)) + CDP-DG(18:2(9Z,12Z)/18:1(9Z)) => CL(18:2(9Z,12Z)/18:2(9Z,12Z)/18:2(9Z,12Z)/18:1(9Z)) + Cytidine monophosphate
PG(18:2(9Z,12Z)/18:2(9Z,12Z)) + CDP-DG(18:2(9Z,12Z)/18:2(9Z,12Z)) => CL(18:2(9Z,12Z)/18:2(9Z,12Z)/18:2(9Z,12Z)/18:2(9Z,12Z)) + Cytidine monophosphate
PG(18:2(9Z,12Z)/18:2(9Z,12Z)) + CDP-DG(18:2(9Z,12Z)/18:3(6Z,9Z,12Z)) => CL(18:2(9Z,12Z)/18:2(9Z,12Z)/18:2(9Z,12Z)/18:3(6Z,9Z,12Z)) + Cytidine monophosphate
PG(18:2(9Z,12Z)/18:2(9Z,12Z)) + CDP-DG(18:2(9Z,12Z)/18:3(9Z,12Z,15Z)) => CL(18:2(9Z,12Z)/18:2(9Z,12Z)/18:2(9Z,12Z)/18:3(9Z,12Z,15Z)) + Cytidine monophosphate
PG(18:2(9Z,12Z)/18:2(9Z,12Z)) + CDP-DG(18:2(9Z,12Z)/20:4(5Z,8Z,11Z,14Z)) => CL(18:2(9Z,12Z)/18:2(9Z,12Z)/18:2(9Z,12Z)/20:4(5Z,8Z,11Z,14Z)) + Cytidine monophosphate
PG(18:2(9Z,12Z)/18:2(9Z,12Z)) + CDP-DG(18:2(9Z,12Z)/22:5(4Z,7Z,10Z,13Z,16Z)) => CL(18:2(9Z,12Z)/18:2(9Z,12Z)/18:2(9Z,12Z)/22:5(4Z,7Z,10Z,13Z,16Z)) + Cytidine monophosphate
PG(18:2(9Z,12Z)/18:2(9Z,12Z)) + CDP-DG(18:2(9Z,12Z)/22:5(7Z,10Z,13Z,16Z,19Z)) => CL(18:2(9Z,12Z)/18:2(9Z,12Z)/18:2(9Z,12Z)/22:5(7Z,10Z,13Z,16Z,19Z)) + Cytidine monophosphate
PG(18:2(9Z,12Z)/18:2(9Z,12Z)) + CDP-DG(18:2(9Z,12Z)/22:6(4Z,7Z,10Z,13Z,16Z,19Z)) => CL(18:2(9Z,12Z)/18:2(9Z,12Z)/18:2(9Z,12Z)/22:6(4Z,7Z,10Z,13Z,16Z,19Z)) + Cytidine monophosphate
PG(18:2(9Z,12Z)/18:2(9Z,12Z)) + CDP-DG(20:4(5Z,8Z,11Z,14Z)/16:0) => CL(18:2(9Z,12Z)/18:2(9Z,12Z)/20:4(5Z,8Z,11Z,14Z)/16:0) + Cytidine monophosphate
PG(18:2(9Z,12Z)/18:2(9Z,12Z)) + CDP-DG(20:4(5Z,8Z,11Z,14Z)/16:1(9Z)) => CL(18:2(9Z,12Z)/18:2(9Z,12Z)/20:4(5Z,8Z,11Z,14Z)/16:1(9Z)) + Cytidine monophosphate
PG(18:2(9Z,12Z)/18:2(9Z,12Z)) + CDP-DG(20:4(5Z,8Z,11Z,14Z)/18:0) => CL(18:2(9Z,12Z)/18:2(9Z,12Z)/20:4(5Z,8Z,11Z,14Z)/18:0) + Cytidine monophosphate
PG(18:2(9Z,12Z)/18:2(9Z,12Z)) + CDP-DG(20:4(5Z,8Z,11Z,14Z)/18:1(11Z)) => CL(18:2(9Z,12Z)/18:2(9Z,12Z)/20:4(5Z,8Z,11Z,14Z)/18:1(11Z)) + Cytidine monophosphate
PG(18:2(9Z,12Z)/18:2(9Z,12Z)) + CDP-DG(20:4(5Z,8Z,11Z,14Z)/18:1(9Z)) => CL(18:2(9Z,12Z)/18:2(9Z,12Z)/20:4(5Z,8Z,11Z,14Z)/18:1(9Z)) + Cytidine monophosphate
PG(18:2(9Z,12Z)/18:2(9Z,12Z)) + CDP-DG(20:4(5Z,8Z,11Z,14Z)/18:2(9Z,12Z)) => CL(18:2(9Z,12Z)/18:2(9Z,12Z)/20:4(5Z,8Z,11Z,14Z)/18:2(9Z,12Z)) + Cytidine monophosphate
PG(18:2(9Z,12Z)/18:2(9Z,12Z)) + CDP-DG(20:4(5Z,8Z,11Z,14Z)/20:4(5Z,8Z,11Z,14Z)) => CL(18:2(9Z,12Z)/18:2(9Z,12Z)/20:4(5Z,8Z,11Z,14Z)/20:4(5Z,8Z,11Z,14Z)) + Cytidine monophosphate
PG(18:2(9Z,12Z)/18:2(9Z,12Z)) + CDP-DG(20:4(5Z,8Z,11Z,14Z)/22:5(4Z,7Z,10Z,13Z,16Z)) => CL(18:2(9Z,12Z)/18:2(9Z,12Z)/20:4(5Z,8Z,11Z,14Z)/22:5(4Z,7Z,10Z,13Z,16Z)) + Cytidine monophosphate
PG(18:2(9Z,12Z)/18:2(9Z,12Z)) + CDP-DG(20:4(5Z,8Z,11Z,14Z)/22:5(7Z,10Z,13Z,16Z,19Z)) => CL(18:2(9Z,12Z)/18:2(9Z,12Z)/20:4(5Z,8Z,11Z,14Z)/22:5(7Z,10Z,13Z,16Z,19Z)) + Cytidine monophosphate
PG(18:2(9Z,12Z)/18:2(9Z,12Z)) + CDP-DG(20:4(5Z,8Z,11Z,14Z)/22:6(4Z,7Z,10Z,13Z,16Z,19Z)) => CL(18:2(9Z,12Z)/18:2(9Z,12Z)/20:4(5Z,8Z,11Z,14Z)/22:6(4Z,7Z,10Z,13Z,16Z,19Z)) + Cytidine monophosphate
PG(18:2(9Z,12Z)/18:2(9Z,12Z)) + CDP-DG(20:4(8Z,11Z,14Z,17Z)/22:6(4Z,7Z,10Z,13Z,16Z,19Z)) => CL(18:2(9Z,12Z)/18:2(9Z,12Z)/20:4(8Z,11Z,14Z,17Z)/22:6(4Z,7Z,10Z,13Z,16Z,19Z)) + Cytidine monophosphate
PG(18:2(9Z,12Z)/18:2(9Z,12Z)) + CDP-DG(22:5(4Z,7Z,10Z,13Z,16Z)/16:0) => CL(18:2(9Z,12Z)/18:2(9Z,12Z)/22:5(4Z,7Z,10Z,13Z,16Z)/16:0) + Cytidine monophosphate